1120926.3 (emmamglass/ProbioticsAndWomensHealth): Xylene degradation
Organism: Acinetobacter gerneri DSM 14967 = CIP 107464 = MTCC 9824
17 reactions and 15 genes.
The model file names no subsystems; reactions are grouped by the subsystem or pathway that their identifiers have in BiGG, VMH, KEGG or MetaCyc, so a group may be only a fragment of its pathway.
Identifiers like phn:PAEH1_10150 are KEGG genes, often of other species, which seem to stand in for this genome's matching genes.

reaction | equation | compartment | EC | gene rule | PMID
rxn03603_c: rxn03603 | Toluate + NADPH + O2 + H+ => 4-Methylcyclohexa-3,5-diene-1,2-cis-diol-1-carboxylic acid + NADP | cytosol | 1.14.12.- | phn:PAEH1_10150 or awu:BEN71_06065 or awu:BEN71_06055 or abc:ACICU_01191 | -
rxn03604_c: Cis-1,2-Dihydroxy-4-Methylcyclohexa-3,5-Diene-1-Carboxylate:Nad+ Oxidoreductase (Decarboxylating) | NAD + 4-Methylcyclohexa-3,5-diene-1,2-cis-diol-1-carboxylic acid => 4-Methylcatechol + NADH + CO2 | cytosol | 1.3.1.67 | awu:BEN71_06045 | -
rxn03607_c: 4-Methylcatechol:oxygen 2,3-oxidoreductase(decyclizing) | 4-Methylcatechol + O2 => 2-Hydroxy-5-methyl-cis,cis-muconic semialdehyde + H+ | cytosol | 1.13.11.2 | miz:BAB75_22750 or rot:FIV09_03495 or ntp:CRH09_07875 or ppz:H045_07765 or bho:D560_0155 | -
rxn04096_c: 2-Hydroxy-5-methyl-cis,cis-muconic-semialdehyde formylhydrolase | H2O + 2-Hydroxy-5-methyl-cis,cis-muconic semialdehyde => 2-Hydroxy-cis-hex-2,4-dienoate + Formate + H+ | cytosol | 3.7.1.9 | achi:CDG60_02975 | -
rxn03605_c: Cis-1,2-Dihydroxy-4-Methylcyclohexa-3,5-Diene-1-Carboxylate:Nadp+ Oxidoreductase (Decarboxylating) | NADP + 4-Methylcyclohexa-3,5-diene-1,2-cis-diol-1-carboxylic acid => NADPH + CO2 + 4-Methylcatechol | cytosol | 1.3.1.67 | awu:BEN71_06045 | -
rxn03728_c: rxn03728 | o-Toluate + NADH + O2 + H+ => 1,2-Dihydroxy-6-methylcyclohexa-3,5-dienecarboxylate + NAD | cytosol | 1.14.12.- | phn:PAEH1_10150 or awu:BEN71_06065 or awu:BEN71_06055 or abc:ACICU_01191 | -
rxn03625_c: 1,2-Dihydroxy-6-Methylcyclohexa-3,5-Dienecarboxylate:Nad+ Oxidoreductase (Decarboxylating) | 1,2-Dihydroxy-6-methylcyclohexa-3,5-dienecarboxylate + NAD => NADH + CO2 + 3-Methylcatechol | cytosol | 1.3.1.68 | awu:BEN71_06045 | -
rxn02861_c: 3-Methylcatechol:oxygen 2,3-oxidoreductase(decyclizing) | O2 + 3-Methylcatechol => 2-Hydroxy-6-oxo-hept-2,4-dienoate + H+ | cytosol | 1.13.11.2 | miz:BAB75_22750 or rot:FIV09_03495 or ntp:CRH09_07875 or ppz:H045_07765 or bho:D560_0155 | -
rxn03602_c: benzoate 1,2-dioxygenase | NADH + O2 + H+ + Toluate => 4-Methylcyclohexa-3,5-diene-1,2-cis-diol-1-carboxylic acid + NAD | cytosol | 1.14.12.- | phn:PAEH1_10150 or awu:BEN71_06065 or awu:BEN71_06055 or abc:ACICU_01191 | -
rxn03936_c: benzoate 1,2-dioxygenase | m-toluate + NADH + O2 + H+ => 1,2-Dihydroxy-3-methylcyclohexa-3,5-dienecarboxylate + NAD | cytosol | 1.14.12.- | phn:PAEH1_10150 or awu:BEN71_06065 or awu:BEN71_06055 or abc:ACICU_01191 | -
rxn03620_c: 1,6-Dihydroxy-5-Methylcyclohexa-2,4-Dienecarboxylate:Nad+ Oxidoreductase (Decarboxylating) | 1,2-Dihydroxy-3-methylcyclohexa-3,5-dienecarboxylate + NAD => NADH + CO2 + 3-Methylcatechol | cytosol | 1.3.1.- | awu:BEN71_06045 | -
rxn03690_c: 2-Hydroxy-5-Methyl-Cis,Cis-Muconate 2-Oxo-5-Methyl-Cis-Muconate Isomerase | 2-Hydroxy-5-methyl-cis,cis-muconate <=> 2-Oxo-5-methyl-cis-muconate | cytosol | 5.3.2.- | buo:BRPE64_BCDS04600 | -
rxn03594_c: 4-Methylbenzyl alcohol:NAD+ oxidoreductase | 4-Tolylcarbinol + NAD <=> p-Tolualdehyde + NADH + H+ | cytosol | 1.1.1.90 | bcir:C2I06_22690 | -
rxn03650_c: rxn03650 | 2-Methylbenzyl alcohol + NAD <=> o-Tolualdehyde + NADH + H+ | cytosol | 1.1.1.90 | bcir:C2I06_22690 | -
rxn03649_c: Benzyl alcohol dehydrogenase | 3-methylbenzylalcohol + NAD <=> m-Tolualdehyde + NADH + H+ | cytosol | 1.1.1.90 | bcir:C2I06_22690 | -
rxn09944_c: Propanal:Nad+ Oxidoreductase (Coa-Acylating) | Propanal + NAD + CoA <=> NADH + H+ + Propionyl-CoA | cytosol | 1.2.1.-, 1.2.1.87 | awu:BEN71_02685 | -
rxn03610_c: 4-hydroxy-2-oxopentanoate aldolase(p-xylene) | Pyruvate + Propanal <=> 4-Hydroxy-2-oxohexanoate | cytosol | 4.1.3.-, 4.1.3.39, 4.1.3.43 | adv:DJ533_16960 | -